One subsystem of edd-s34l373t13-poxB-2N (JBEI/edd), a genome-scale metabolic model of Escherichia coli str. K-12 substr. MG1655: 14 reactions and 22 genes.

1. fumarate reductase, EC 1.3.99.1
   2-Demethylmenaquinol 8 + Fumarate → 2-Demethylmenaquinone 8 + Succinate  (cytoplasm)
   Genes: frdD and frdC and frdB and frdA

2. succinyl-CoA synthetase (ADP-forming), EC 6.2.1.5
   ATP + CoA + Succinate ⇌ ADP + Phosphate + Succinyl-CoA  (cytoplasm)
   Genes: sucC and sucD

3. fumarase, EC 4.2.1.2
   Fumarate + H2O ⇌ L-Malate  (cytoplasm)
   Genes: fumA or fumB or fumC

4. malate dehydrogenase, EC 1.1.1.37
   L-Malate + NAD+ ⇌ H+ + NADH + Oxaloacetate  (cytoplasm)
   Genes: mdh

5. citrate synthase, EC 2.3.3.1, 2.3.3.16, 2.3.3.3
   Acetyl-CoA + H2O + Oxaloacetate → Citrate + CoA + H+  (cytoplasm)
   Genes: gltA

6. aconitase (half-reaction A, Citrate hydro-lyase), EC 4.2.1.3
   Citrate ⇌ cis-Aconitate + H2O  (cytoplasm)
   Genes: acnB or acnA

7. aconitase (half-reaction B, Isocitrate hydro-lyase), EC 4.2.1.3
   cis-Aconitate + H2O ⇌ Isocitrate  (cytoplasm)
   Genes: acnB or acnA

8. isocitrate dehydrogenase (NADP), EC 1.1.1.42
   Isocitrate + NADP+ ⇌ 2-Oxoglutarate + CO2 + NADPH  (cytoplasm)
   Genes: icd

9. 2-Oxogluterate dehydrogenase, EC 1.2.1.52, 1.2.4.2, 1.8.1.4
   2-Oxoglutarate + CoA + NAD+ → CO2 + NADH + Succinyl-CoA  (cytoplasm)
   Genes: lpd and sucA and sucB

10. Citrate lyase, EC 4.1.3.6
   Citrate → Acetate + Oxaloacetate  (cytoplasm)
   Genes: (citF and citE and citD) and citX

11. malate oxidase, EC 1.1.3.3
   L-Malate + O2 ⇌ Hydrogen peroxide + Oxaloacetate  (cytoplasm)

12. Malate dehydrogenase (ubiquinone 8 as acceptor), EC 1.1.99.16
   L-Malate + Ubiquinone-8 → Oxaloacetate + Ubiquinol-8  (cytoplasm)
   Genes: mqo

13. Malate dehydrogenase (menaquinone 8 as acceptor), EC 1.1.99.16
   L-Malate + Menaquinone 8 → Menaquinol 8 + Oxaloacetate  (cytoplasm)
   Genes: mqo

14. fumarate reductase, EC 1.3.99.1
   Fumarate + Menaquinol 8 → Menaquinone 8 + Succinate  (cytoplasm)
   Genes: frdD and frdC and frdB and frdA

Subsystem: Citric Acid Cycle